The Consensus Genome-Scale Metabolic Model of Yeast (saranicolesousa/S4WC): Transport [c, mm]
Organism: Saccharomyces cerevisiae S288C
15 reactions and 1 gene.

1. H2O transport, cytoplasm-mitochondrial membrane
   H2O [cytoplasm] <=> H2O [mitochondrial membrane]
   MetaNetX MNXR98641

2. carbon dioxide transport, cytoplasm-mitochondrial membrane
   CO2 [cytoplasm] <=> CO2 [mitochondrial membrane]
   MetaNetX MNXR96810

3. palmitoleoyl-CoA transport, cytoplasm-mitochondrial membrane
   palmitoleoyl-CoA(4-) [cytoplasm] <=> palmitoleoyl-CoA(4-) [mitochondrial membrane]

4. oleoyl-CoA transport, cytoplasm-mitochondrial membrane
   oleoyl-CoA [cytoplasm] <=> oleoyl-CoA [mitochondrial membrane]
   MetaNetX MNXR128426

5. diglyceride (1-16:0, 2-16:1) transport, mitochondrial membrane-cytoplasm
   diglyceride (1-16:0, 2-16:1) [mitochondrial membrane] <=> diglyceride (1-16:0, 2-16:1) [cytoplasm]

6. diglyceride (1-16:1, 2-16:1) transport, mitochondrial membrane-cytoplasm
   diglyceride (1-16:1, 2-16:1) [mitochondrial membrane] <=> diglyceride (1-16:1, 2-16:1) [cytoplasm]

7. diglyceride (1-18:0, 2-16:1) transport, mitochondrial membrane-cytoplasm
   diglyceride (1-18:0, 2-16:1) [mitochondrial membrane] <=> diglyceride (1-18:0, 2-16:1) [cytoplasm]

8. diglyceride (1-18:1, 2-16:1) transport, mitochondrial membrane-cytoplasm
   diglyceride (1-18:1, 2-16:1) [mitochondrial membrane] <=> diglyceride (1-18:1, 2-16:1) [cytoplasm]

9. diglyceride (1-16:0, 2-18:1) transport, mitochondrial membrane-cytoplasm
   diglyceride (1-16:0, 2-18:1) [mitochondrial membrane] <=> diglyceride (1-16:0, 2-18:1) [cytoplasm]

10. diglyceride (1-16:1, 2-18:1) transport, mitochondrial membrane-cytoplasm
   diglyceride (1-16:1, 2-18:1) [mitochondrial membrane] <=> diglyceride (1-16:1, 2-18:1) [cytoplasm]

11. palmitate transport, mitochondrial membrane-cytoplasm
   palmitate [mitochondrial membrane] <=> palmitate [cytoplasm]
   MetaNetX MNXR99101

12. stearate transport, mitochondrial membrane-cytoplasm
   stearate [mitochondrial membrane] <=> stearate [cytoplasm]
   MetaNetX MNXR99109

13. coenzyme A transport, mitochondrial membrane-cytoplasm
   CoA [mitochondrial membrane] <=> CoA [cytoplasm]
   Genes: LEU5
   MetaNetX MNXR96815

14. phosphatidylglycerol transport
   phosphatidylglycerol backbone [mitochondrial membrane] => phosphatidylglycerol backbone [cytoplasm]
   Note: pseudo-reaction part of the SLIMEr formalism (PR #112); units in mg/gDWh

15. cardiolipin transport
   cardiolipin backbone [mitochondrial membrane] => cardiolipin backbone [cytoplasm]
   Note: pseudo-reaction part of the SLIMEr formalism (PR #112); units in mg/gDWh